Pathway: Sulfur cycle - Mahella australiensis
KEGG pathway mas01320
Organism: Mahella australiensis (Prokaryotes > Bacteria > Clostridia > Mahella)
Projected from a reference pathway through KEGG orthologs, so not all of it need apply to this organism.
Class: Pathway map

## Reactions
- Hydrogen sulfide => L-Cysteine. O-Acetyl-L-serine + Hydrogen sulfide <=> L-Cysteine + Acetate (R00897, EC 2.5.1.47). Catalysed by cysteine synthase: Mahau_0407.

## Modules complete in this genome
- Cysteine biosynthesis, serine => cysteine (M00021)
